Organism: Homo sapiens
Category: Metabolic

## Description
A triglyceride (TG, triacylglycerol, TAG, or triacylglyceride) is an ester derived from glycerol and three fatty acids. Triglycerides are the main constituents of body fat in humans and other animals, as well as vegetable fat. They are also present in the blood to enable the bidirectional transference of adipose fat and blood glucose from the liver, and are a major component of human skin oils. (Wikipedia) De novo biosynthesis of triglycerides is also known as the phosphatidic acid pathway, and it is mainly associated with the liver and adipose tissue. All membrane-localized enzymes are coloured dark green in the image. First, dihydroxyacetone phosphate (or glycerone phosphate) from glycolysis is used by the cytosolic enzyme glycerol-3-phosphate dehydrogenase [NAD(+)] to synthesize sn-glycerol 3-phosphate. Second, the mitochondrial outer membrane enzyme glycerol-3-phosphate acyltransferase esterifies an acyl-group to the sn-1 position of sn-glycerol 3-phosphate to form 1-acyl-sn-glycerol 3-phosphate (lysophosphatidic acid or LPA). The next three steps are localized to the endoplasmic reticulum membrane. The enzyme 1-acyl-sn-glycerol-3-phosphate acyltransferase converts LPA into phosphatidic acid (1,2-diacyl-sn-glycerol 3-phosphate) by esterifying an acyl-group to the sn-2 position of the glycerol backbone. Next, magnesium-dependent phosphatidate phosphatase catalyzes the conversion of phosphatidic acid into diacylglycerol. Last, the enzyme diacylglycerol O-acyltransferase synthesizes triacylglycerol from diacylglycerol and a fatty acyl-CoA.

## Proteins
Glycerol-3-phosphate acyltransferase 1, mitochondrial (GPAM, Q9HCL2); Glycerol-3-phosphate dehydrogenase [NAD(+)], cytoplasmic (GPD1, P21695); 1-acyl-sn-glycerol-3-phosphate acyltransferase alpha (AGPAT1, Q99943); Diacylglycerol O-acyltransferase 1 (DGAT1, O75907); Phosphatidate phosphatase LPIN1 (LPIN1, Q14693)

## Metabolites
Arachidonyl-CoA; Coenzyme A; DG(18:1(11Z)/14:0/0:0); Dihydroxyacetone phosphate; Glycerol 3-phosphate; Hydrogen Ion; LPA(18:1(11Z)/0:0); NAD; NADH; PA(18:1(11Z)/14:0); Phosphate; TG(18:1(11Z)/14:0/20:4(5Z,8Z,11Z,14Z)); Tetradecanoyl-CoA; Water; cis-Vaccenoyl-CoA

## Reactions
1. NADH + Dihydroxyacetone phosphate + Hydrogen Ion => NAD + Glycerol 3-phosphate; catalysed by Glycerol-3-phosphate dehydrogenase [NAD(+)], cytoplasmic (GPD1)
2. Glycerol 3-phosphate + cis-Vaccenoyl-CoA => Coenzyme A + LPA(18:1(11Z)/0:0); catalysed by Glycerol-3-phosphate acyltransferase 1, mitochondrial (GPAM)
3. Tetradecanoyl-CoA + LPA(18:1(11Z)/0:0) => Coenzyme A + PA(18:1(11Z)/14:0); catalysed by 1-acyl-sn-glycerol-3-phosphate acyltransferase alpha (AGPAT1)
4. Water + PA(18:1(11Z)/14:0) => DG(18:1(11Z)/14:0/0:0) + Phosphate; catalysed by Phosphatidate phosphatase LPIN1 (LPIN1)
5. DG(18:1(11Z)/14:0/0:0) + Arachidonyl-CoA => Coenzyme A + TG(18:1(11Z)/14:0/20:4(5Z,8Z,11Z,14Z)); catalysed by Diacylglycerol O-acyltransferase 1 (DGAT1)

## Linked pathways
Glycolysis via Dihydroxyacetone phosphate

## References
PMID 18238778, PMID 21873652, PMID 16214399, PMID 8944226, PMID 24549054, PMID 7772607, PMID 14702039, PMID 17974005

Pathway: De Novo Triacylglycerol Biosynthesis TG(18:1(11Z)/14:0/20:4(5Z,8Z,11Z,14Z)) (SMP0021670, PW022545)